One subsystem of KBase model GCF_000819445.1, a genome-scale metabolic model of Corynebacterium humireducens NBRC 106098 = DSM 45392: 18 reactions and 25 genes.
The model file names no subsystems; reactions are grouped by the subsystem or pathway that their identifiers have in BiGG, VMH, KEGG or MetaCyc, so a group may be only a fragment of its pathway.

1. ATP:L-aspartate 4-phosphotransferase, EC 2.7.2.4
   ATP + L-Aspartate <=> ADP + 4-Phospho-L-aspartate  (cytosol)
   Genes: B842_RS00945

2. L-Aspartate-4-semialdehyde:NADP+ oxidoreductase (phosphorylating), EC 1.2.1.11
   NADPH + H+ + 4-Phospho-L-aspartate => NADP + Phosphate + L-Aspartate4-semialdehyde  (cytosol)
   Genes: B842_RS00950

3. L-Homoserine:NAD+ oxidoreductase, EC 1.1.1.3
   NAD + L-Homoserine <=> NADH + H+ + L-Aspartate4-semialdehyde  (cytosol)
   Genes: B842_RS05415

4. L-Homoserine:NADP+ oxidoreductase, EC 1.1.1.3
   NADP + L-Homoserine <=> NADPH + H+ + L-Aspartate4-semialdehyde  (cytosol)
   Genes: B842_RS05415

5. ATP:(R)-glycerate 3-phosphotransferase, EC 2.7.1.31
   ATP + Glycerate <=> ADP + H+ + 3-Phosphoglycerate  (cytosol)
   Genes: B842_RS08575

6. 3-Phospho-D-glycerate:NAD+ 2-oxidoreductase, EC 1.1.1.95
   NAD + 3-Phosphoglycerate <=> NADH + H+ + 3-Phosphonooxypyruvate  (cytosol)
   Genes: B842_RS10100 and B842_RS03355 and B842_RS05825

7. 3-Phosphoserine:2-oxoglutarate aminotransferase, EC 2.6.1.52
   2-Oxoglutarate + phosphoserine <=> L-Glutamate + 3-Phosphonooxypyruvate  (cytosol)
   Genes: B842_RS03230

8. glycine:oxygen oxidoreductase (deaminating), EC 1.4.3.19, 1.4.3.2, 1.4.3.3
   H2O + O2 + Glycine => NH3 + H2O2 + Glyoxalate  (cytosol)
   Genes: B842_RS08410

9. ATP:L-homoserine O-phosphotransferase, EC 2.7.1.39
   ATP + L-Homoserine <=> ADP + H+ + O-Phospho-L-homoserine  (cytosol)
   Genes: B842_RS05420

10. O-phospho-L-homoserine phosphate-lyase (adding water;L-threonine-forming), EC 4.2.3.1, 4.2.99.2
   H2O + O-Phospho-L-homoserine => Phosphate + L-Threonine  (cytosol)
   Genes: B842_RS09195

11. L-threonine ammonia-lyase (2-oxobutanoate-forming), EC 4.3.1.19
   L-Threonine => NH3 + 2-Oxobutyrate  (cytosol)
   Genes: B842_RS08750

12. O-phospho-L-serine phosphohydrolase, EC 3.1.3.3
   H2O + phosphoserine => Phosphate + L-Serine  (cytosol)
   Genes: B842_RS01105 and B842_RS01440 and B842_RS10755

13. 5,10-Methylenetetrahydrofolate:glycine hydroxymethyltransferase, EC 2.1.2.1
   H2O + Glycine + 5-10-Methylenetetrahydrofolate <=> L-Serine + Tetrahydrofolate  (cytosol)
   Genes: B842_RS04505

14. L-serine hydro-lyase [adding 1-C-(indol-3-yl)glycerol 3-phosphate; L-tryptophan and glyceraldehyde-3-phosphate-forming], EC 4.2.1.20
   L-Serine + Indoleglycerol phosphate => H2O + L-Tryptophan + Glyceraldehyde3-phosphate  (cytosol)
   Genes: B842_RS12885 and B842_RS11170 and B842_RS12880

15. S-aminomethyldihydrolipoylprotein:(6S)-tetrahydrofolate aminomethyltransferase (ammonia-forming), EC 2.1.2.10
   Tetrahydrofolate + S-Aminomethyldihydrolipoylprotein => NH3 + 5-10-Methylenetetrahydrofolate + Dihydrolipolprotein  (cytosol)
   Genes: B842_RS09080 and B842_RS09085

16. dihydrolipoylprotein:NAD+ oxidoreductase, EC 1.8.1.4
   NAD + Dihydrolipolprotein <=> NADH + H+ + Lipoylprotein  (cytosol)
   Genes: (B842_RS01300 and B842_RS02505) or (B842_RS09075 and B842_RS09085) or B842_RS09085

17. glycine:lipoylprotein oxidoreductase (decarboxylating and acceptor-aminomethylating), EC 1.4.4.2
   Glycine + H+ + Lipoylprotein => CO2 + S-Aminomethyldihydrolipoylprotein  (cytosol)
   Genes: B842_RS09075

18. L-cystathionine cysteine-lyase (deaminating; 2-oxobutanoate-forming), EC 4.4.1.1
   H2O + Cystathionine => NH3 + L-Cysteine + 2-Oxobutyrate  (cytosol)
   Genes: B842_RS10465

Subsystem: Glycine, serine and threonine metabolism